Inositol phosphate metabolism in Bdellovibrio bacteriovorus SSB218315
Subsystem of AGORA2 Bdellovibrio bacteriovorus SSB218315, a genome-scale metabolic model of Bdellovibrio bacteriovorus SSB218315, version 2.01. It holds 3 reactions and 1 gene.

1. Myo-Inositol 1-Phosphatase, EC 3.1.3.25
   H2O + 1D-myo-inositol 1-phosphate(2-) -> myo-inositol + phosphate  (cytosol)
   Genes: B9G79_RS02775
   Rhea 27673; KEGG R01185; MetaNetX MNXR101570

2. Myo-Inositol 3-Phosphatase, EC 3.1.3.25
   H2O + 1D-myo-inositol 3-phosphate(2-) -> myo-inositol + phosphate  (cytosol)
   Genes: B9G79_RS02775
   Rhea 30742; KEGG R01187; MetaNetX MNXR101574

3. Myo-Inositol 4-Phosphatase, EC 3.1.3.25
   H2O + 1D-myo-inositol 4-phosphate(2-) -> myo-inositol + phosphate  (cytosol)
   Genes: B9G79_RS02775
   Rhea 30738; KEGG R01186; MetaNetX MNXR101579